Lysine degradation in Clostridium perfringens (strain ATCC 13124 / NCTC 8237 / Type A)
Subsystem of Path2Models BMID000000140515, a genome-scale metabolic model of Clostridium perfringens (strain ATCC 13124 / NCTC 8237 / Type A). It holds 6 reactions and 8 genes.
The model assigns no subsystems; reactions are grouped by the KEGG pathway of their KEGG reaction, so a group may be only a fragment of its pathway. Arrows are two-way because the pipeline did not curate directions.

reaction | equation | compartment | EC | gene rule | PMID
MNXR341_i: Acetyl-CoA:acetyl-CoA C-acetyltransferase | CoA + acetoacetyl-CoA(4-) ⇌ 2 acetyl-CoA(4-) | intracellular | 2.3.1.16, 2.3.1.9 | CPF_2460 | -
MNXR3346_i: L-lysine carboxy-lyase (cadaverine-forming) | H(+) + L-lysinium(1+) ⇌ CO(2) + cadaverine | intracellular | 4.1.1.18 | CPF_0528 | -
MNXR1863_i: (S)-3-Hydroxybutanoyl-CoA hydro-lyase | H2O + crotonoyl-CoA(4-) ⇌ (S)-3-hydroxybutanoyl-CoA(4-) | intracellular | 4.2.1.-, 4.2.1.116, 4.2.1.17, 4.2.1.55 | CPF_0090 or CPF_2585 | -
MNXR2899_i: (S)-3-Hydroxybutanoyl-CoA:NAD+ oxidoreductase | H(+) + NADH(2-) + acetoacetyl-CoA(4-) ⇌ (S)-3-hydroxybutanoyl-CoA(4-) + NAD(+) | intracellular | 1.1.1.157, 1.1.1.211, 1.1.1.35 | CPF_2581 | -
MNXR6959_i: 4-Trimethylammoniobutanal:NAD+ 1-oxidoreductase | H2O + NAD(+) + 4-trimethylammoniobutanal ⇌ 2 H(+) + NADH(2-) + 4-(trimethylammonio)butanoate | intracellular | 1.2.1.3, 1.2.1.47 | CPF_2610 | -
MNXR410_i: Butanoyl-CoA:(acceptor) 2,3-oxidoreductase | H(+) + NADH(2-) + crotonoyl-CoA(4-) ⇌ butanoyl-CoA + NAD(+) | intracellular | 1.3.1.44, 1.3.8.1, 1.3.99.2 | CPF_0092 or CPF_2584 | -

Genes: CPF_2460, CPF_0528, CPF_2610, CPF_0092, CPF_2584, CPF_0090, CPF_2585, CPF_2581